Starch and sucrose metabolism - Salmonella enterica subsp. enterica serovar Typhimurium U288
KEGG pathway setu00500
Organism: Salmonella enterica subsp. enterica serovar Typhimurium U288 (Prokaryotes > Bacteria > Enterobacteria > Salmonella)
Projected from a reference pathway through KEGG orthologs, so not all of it need apply to this organism.
Only part of this genome's gene assignments is listed here.
Class: Metabolism > Carbohydrate metabolism

[Trehalose biosynthesis, D-glucose-1P => trehalose (module M00565, complete in this genome)]
(1) D-Glucose 1-phosphate => ADP-glucose. ATP + D-Glucose 1-phosphate <=> Diphosphate + ADP-glucose (R00948, EC 2.7.7.27). Catalysed by glucose-1-phosphate adenylyltransferase: glgC (STU288_17870).
(2) ADP-glucose => Amylose. ADP-glucose + Amylose <=> ADP + Amylose (R02421, EC 2.4.1.21). Catalysed by starch synthase: glgA (STU288_17865).
(3) Amylose <=> Starch (R02110, EC 2.4.1.18). Catalysed by 1,4-alpha-glucan branching enzyme: STU288_17880.
(4) Starch => Maltodextrin. Starch + n H2O <=> (n+1) Maltodextrin (R11261, EC 3.2.1.68). Catalysed by isoamylase: STU288_04130.
(5) Maltodextrin <=> 1-alpha-D-[(1->4)-alpha-D-Glucosyl](n-1)-alpha-D-glucopyranoside (R01824, EC 5.4.99.15). Catalysed by (1->4)-alpha-D-glucan 1-alpha-D-glucosylmutase: STU288_04135.
(6) 1-alpha-D-[(1->4)-alpha-D-Glucosyl](n-1)-alpha-D-glucopyranoside => alpha,alpha-Trehalose. 1-alpha-D-[(1->4)-alpha-D-Glucosyl](n-1)-alpha-D-glucopyranoside + H2O <=> alpha,alpha-Trehalose + Maltodextrin (R11256, EC 3.2.1.141). Catalysed by maltooligosyltrehalose trehalohydrolase: STU288_04140.

[Glycogen degradation, glycogen => glucose-6P (module M00855, complete in this genome)]
(1) Starch => D-Glucose 1-phosphate. Starch + Orthophosphate <=> Amylose + D-Glucose 1-phosphate (R02111, EC 2.4.1.1). Catalysed by glycogen phosphorylase: STU288_17770, STU288_17860; 4-alpha-glucanotransferase: malQ (STU288_17765); glycogen debranching enzyme: STU288_17875.
(2) D-Glucose 1-phosphate <=> D-Glucose 6-phosphate (R08639, EC 5.4.2.2). Catalysed by phosphoglucomutase: STU288_10915.

[Further reactions]
  D-Glucose 1-phosphate => UDP-glucose. UTP + D-Glucose 1-phosphate <=> Diphosphate + UDP-glucose (R00289, EC 2.7.7.9). Catalysed by UTP--glucose-1-phosphate uridylyltransferase: STU288_05135, STU288_06875.
  D-Glucose 1-phosphate => CDP-glucose. CTP + D-Glucose 1-phosphate <=> Diphosphate + CDP-glucose (R00956, EC 2.7.7.33). Catalysed by glucose-1-phosphate cytidylyltransferase: STU288_06845.
  D-Glucose => D-Glucose 6-phosphate. ATP + D-Glucose <=> ADP + D-Glucose 6-phosphate (R00299, EC 2.7.1.2). Catalysed by glucokinase: glk (STU288_08405).
  alpha,alpha-Trehalose => D-Glucose. alpha,alpha-Trehalose + H2O <=> 2 D-Glucose (R00010, EC 3.2.1.28). Catalysed by alpha,alpha-trehalase: treA (STU288_05345), treF (STU288_18200).
  D-Glucose 6-phosphate <=> D-Fructose 6-phosphate (R00771, EC 5.3.1.9). Catalysed by glucose-6-phosphate isomerase: pgi (STU288_21200); glucose-6-phosphate isomerase, archaeal: STU288_13950.
  UDP-glucose + D-Glucose 6-phosphate => alpha,alpha'-Trehalose 6-phosphate. UDP-glucose + alpha-D-Glucose 6-phosphate <=> UDP + alpha,alpha'-Trehalose 6-phosphate (R02737, EC 2.4.1.15). Catalysed by trehalose 6-phosphate synthase: STU288_06045.
  alpha,alpha'-Trehalose 6-phosphate => D-Glucose + D-Glucose 6-phosphate. H2O + alpha,alpha'-Trehalose 6-phosphate <=> D-Glucose + D-Glucose 6-phosphate (R00837, EC 3.2.1.93). Catalysed by trehalose-6-phosphate hydrolase: STU288_22330.
  alpha,alpha'-Trehalose 6-phosphate => alpha,alpha-Trehalose. alpha,alpha'-Trehalose 6-phosphate + H2O <=> alpha,alpha-Trehalose + Orthophosphate (R02778, EC 3.1.3.12). Catalysed by trehalose 6-phosphate phosphatase: STU288_06050.
  alpha,alpha-Trehalose => alpha,alpha'-Trehalose 6-phosphate. alpha,alpha-Trehalose + Protein N(pi)-phospho-L-histidine <=> alpha,alpha'-Trehalose 6-phosphate + Protein histidine (R02780, EC 2.7.1.201). Catalysed by sugar PTS system EIIA component: STU288_08535; trehalose PTS system EIIBC or EIIBCA component: STU288_22335.
  Cellobiose => D-Glucose. Cellobiose + H2O <=> 2 D-Glucose (R00306, EC 3.2.1.21). Catalysed by beta-glucosidase: STU288_07215.
  Cellobiose => 6-Phospho-beta-D-glucosyl-(1,4)-D-glucose. Protein N(pi)-phospho-L-histidine + Cellobiose <=> Protein histidine + 6-Phospho-beta-D-glucosyl-(1,4)-D-glucose (R11172, EC 2.7.1.205). Catalysed by cellobiose PTS system EIIA component: STU288_02895; cellobiose PTS system EIIB component: STU288_02885; cellobiose PTS system EIIC component: STU288_02890.
  6-Phospho-beta-D-glucosyl-(1,4)-D-glucose => D-Glucose 6-phosphate + D-Glucose. 6-Phospho-beta-D-glucosyl-(1,4)-D-glucose + H2O <=> D-Glucose + D-Glucose 6-phosphate (R00839, EC 3.2.1.86). Catalysed by 6-phospho-beta-glucosidase: STU288_02905; 6-phospho-beta-glucosidase: STU288_15440, STU288_19075.
  Cellodextrin => Cellobiose + D-Glucose. Cellodextrin + (n-2) H2O <=> (n-2) D-Glucose + Cellobiose (R02887, EC 3.2.1.21). Catalysed by beta-glucosidase: STU288_07215.
  Starch <=> Dextrin + Maltose (R02112, EC 3.2.1.1). Catalysed by alpha-amylase: STU288_06205, malS (STU288_18510).
  Maltose => D-Glucose. Maltose + H2O <=> 2 D-Glucose (R00028, EC 3.2.1.20). Catalysed by alpha-glucosidase: STU288_12375.
  Maltose => Maltose 6'-phosphate. Protein N(pi)-phospho-L-histidine + Maltose <=> Protein histidine + Maltose 6'-phosphate (R04111, EC 2.7.1.208). Catalysed by sugar PTS system EIIA component: STU288_08535.
  Maltose => D-Glucose + Amylose. Amylose + n D-Glucose <=> n Maltose (R05196, EC 2.4.1.25). Catalysed by 4-alpha-glucanotransferase: malQ.
  Maltodextrin => Maltose. Maltodextrin + H2O <=> Maltose (R11262, EC 3.2.1.1). Catalysed by alpha-amylase: STU288_06205, malS.
  Sucrose => D-Glucose + D-Fructose. Sucrose + H2O <=> D-Fructose + D-Glucose (R00801, EC 3.2.1.20). Catalysed by alpha-glucosidase: STU288_12375.
  D-Fructose => D-Fructose 6-phosphate. ATP + D-Fructose <=> ADP + D-Fructose 6-phosphate (R00760, EC 2.7.1.4). Catalysed by fructokinase: STU288_12425.
  Sucrose => Sucrose 6-phosphate. Sucrose + Protein N(pi)-phospho-L-histidine <=> Sucrose 6-phosphate + Protein histidine (R00811, EC 2.7.1.211). Catalysed by sucrose PTS system EIIBCA or EIIBC component: STU288_09205.
  UDP-glucose => Cellulose. UDP-glucose + Cellulose <=> UDP + Cellulose (R02889, EC 2.4.1.12). Catalysed by cellulose synthase (UDP-forming): bcsA (STU288_18280).
  beta-D-Glucoside => D-Glucose. beta-D-Glucoside + H2O <=> D-Glucose + ROH (R03527, EC 3.2.1.21). Catalysed by beta-glucosidase: STU288_07215.

[Modules complete in this genome]
  Trehalose biosynthesis, D-glucose-1P => trehalose (M00565)
  Glycogen degradation, glycogen => glucose-6P (M00855)
  Glycogen biosynthesis, glucose-1P => glycogen/starch (M00854)
